One subsystem of Leptolyngbya_sp.O-77 (paromita98/RECONSTRUCTION-OF-GENOME-SCALE-METABOLIC-MODEL), a genome-scale metabolic model of an organism or community that the file does not name: 8 reactions and 4 genes.

1. (S)-malate:NAD+ oxidoreductase, EC 1.1.1.37
   NAD + L-Malate <=> H+ + NADH + Oxaloacetate  (cytosol)
   Genes: NZ_AP017367_1_4465484_4464633
   KEGG R00342; MetaNetX MNXR101439

2. (S)-malate hydro-lyase (fumarate-forming), EC 4.2.1.2
   L-Malate <=> H2O + Fumarate  (cytosol)
   Genes: NZ_AP017367_1_2391828_2390440
   KEGG R01082; MetaNetX MNXR99705

3. fumarate reductase, EC 1.3.5.1
   Fumarate + Menaquinol 8 => Succinate + Menaquinone 8  (cytosol)
   Genes: NZ_AP017367_1_1812953_1811457

4. fumarate reductase complex (i.e. FRD, involved in anaerobic respiration, repressed in aerobic respiration), EC 1.3.5.1
   Succinate + Ubiquinone-8 => Fumarate + Ubiquinol-8  (cytosol)
   Genes: NZ_AP017367_1_2051382_2053028

5. fumarate reductase, EC 1.3.5.1
   Fumarate + 2-Demethylmenaquinol 8 => Succinate + 2-Demethylmenaquinone 8  (cytosol)
   Genes: NZ_AP017367_1_1812953_1811457

6. Succinic dehydrogenase, EC 1.3.5.1
   Succinate + Ubiquinone-6 => Fumarate + Ubiquinol-6  (cytosol)
   Genes: NZ_AP017367_1_2051382_2053028

7. succinate dehydrogenase (menaquinol 7:0 proton), EC 1.3.5.1
   Fumarate [cytosol] + mql7 [extracellular space] <=> Succinate [cytosol] + Menaquinone 7 [extracellular space]
   Genes: NZ_AP017367_1_1812953_1811457

8. succinate dehydrogenase (methylmenaquinol 7: 0proton), EC 1.3.5.1
   Fumarate [cytosol] + methymenaquinol 7 [extracellular space] => Succinate [cytosol] + methylmenaquinone 7 [extracellular space]
   Genes: NZ_AP017367_1_1812953_1811457

Subsystem: pyruvate fermentation to propanoate I